Transport, periplasmatic in Escherichia coli KTE38 (part 4 of 6)
Subsystem of AGORA2 Escherichia coli KTE38, a genome-scale metabolic model of Escherichia coli KTE38, version 2.01. It holds 1145 reactions.

- Glycerol 3-phosphate [extracellular space] <=> Glycerol 3-phosphate [periplasm]. Glycerol 3-phosphate diffusion extracellular to periplasm, no gene assigned.
- ATP [cytosol] + Glycerol 3-phosphate [periplasm] + H2O [cytosol] => ADP [cytosol] + Glycerol 3-phosphate [cytosol] + H+ [cytosol] + phosphate [cytosol]. sn-Glycerol 3-phosphate transport via ABC system, periplasmatic (EC 3.6.3.20), no gene assigned.
- Glycerol 3-phosphate [periplasm] + H+ [periplasm] => Glycerol 3-phosphate [cytosol] + H+ [cytosol]. glycerol-3-phosphate transport in via proton symport irreversible, periplasmatic, no gene assigned.
- glycolate [extracellular space] <=> glycolate [periplasm]. glycolate diffusion extracellular to periplasm, no gene assigned.
- glycolate [periplasm] + H+ [periplasm] <=> glycolate [cytosol] + H+ [cytosol]. glycolate transport via proton symport, reversible, periplasmatic, no gene assigned.
- Gly-Cys [extracellular space] <=> Gly-Cys [periplasm]. Gly-Cys diffusion extracellular to periplasm, no gene assigned.
- ATP [cytosol] + Gly-Cys [periplasm] + H2O [cytosol] => ADP [cytosol] + Gly-Cys [cytosol] + H+ [cytosol] + phosphate [cytosol]. Gly-Cys ABC transporter, periplasmatic, no gene assigned.
- Glycerol [extracellular space] <=> Glycerol [periplasm]. Glycerol diffusion extracellular to periplasm, no gene assigned.
- Glycerol [cytosol] <=> Glycerol [periplasm]. Glycerol Transport via Channel, periplasmatic, no gene assigned.
- Glycyl-L-glutamine [extracellular space] <=> Glycyl-L-glutamine [periplasm]. Glycyl-L-glutamine diffusion extracellular to periplasm, no gene assigned.
- ATP [cytosol] + Glycyl-L-glutamine [periplasm] + H2O [cytosol] => ADP [cytosol] + Glycyl-L-glutamine [cytosol] + H+ [cytosol] + phosphate [cytosol]. Glycyl-L-glutamine transport via ABC system, periplasmatic, no gene assigned.
- Glycyl-L-glutamate [extracellular space] <=> Glycyl-L-glutamate [periplasm]. Glycyl-L-glutamate diffusion extracellular to periplasm, no gene assigned.
- ATP [cytosol] + Glycyl-L-glutamate [periplasm] + H2O [cytosol] => ADP [cytosol] + Glycyl-L-glutamate [cytosol] + H+ [cytosol] + phosphate [cytosol]. Glycyl-L-glutamate transport via ABC system, periplasmatic, no gene assigned.
- Glycylleucine [extracellular space] <=> Glycylleucine [periplasm]. Glycylleucine diffusion extracellular to periplasm, no gene assigned.
- Glycylleucine [periplasm] + H+ [periplasm] => Glycylleucine [cytosol] + H+ [cytosol]. Transport of Glycylleucine by the Apical Pept1 Amino Acid Transporters, periplasmatic, no gene assigned.
- Glycyl-L-methionine [extracellular space] <=> Glycyl-L-methionine [periplasm]. Glycyl-L-methionine diffusion extracellular to periplasm, no gene assigned.
- ATP [cytosol] + Glycyl-L-methionine [periplasm] + H2O [cytosol] => ADP [cytosol] + Glycyl-L-methionine [cytosol] + H+ [cytosol] + phosphate [cytosol]. Glycyl-L-methionine transport via ABC system, periplasmatic, no gene assigned.
- Glycylphenylalanine [extracellular space] <=> Glycylphenylalanine [periplasm]. Glycylphenylalanine diffusion extracellular to periplasm, no gene assigned.
- ATP [cytosol] + Glycylphenylalanine [periplasm] + H2O [cytosol] => ADP [cytosol] + Glycylphenylalanine [cytosol] + H+ [cytosol] + phosphate [cytosol]. Glycyl-L-phenylalanine transport via ABC system, periplasmatic, no gene assigned.
- Glycylproline [extracellular space] <=> Glycylproline [periplasm]. Glycylproline diffusion extracellular to periplasm, no gene assigned.
- ATP [cytosol] + Glycylproline [periplasm] + H2O [cytosol] => ADP [cytosol] + Glycylproline [cytosol] + H+ [cytosol] + phosphate [cytosol]. Glycyl-L-proline transport via ABC system, periplasmatic, no gene assigned.
- Glycyl-L-tyrosine [extracellular space] <=> Glycyl-L-tyrosine [periplasm]. Glycyl-L-tyrosine diffusion extracellular to periplasm, no gene assigned.
- ATP [cytosol] + Glycyl-L-tyrosine [periplasm] + H2O [cytosol] => ADP [cytosol] + Glycyl-L-tyrosine [cytosol] + H+ [cytosol] + phosphate [cytosol]. Glycyl-L-tyrosine transport via ABC system, periplasmatic, no gene assigned.
- Glycine [extracellular space] <=> Glycine [periplasm]. Glycine diffusion extracellular to periplasm, no gene assigned.
- Glycine [periplasm] + H+ [periplasm] <=> Glycine [cytosol] + H+ [cytosol]. Glycine Reversible Transport via Proton Symport, periplasmatic, no gene assigned.
- Gemfibrozil 1-O-Beta-Glucuronide [extracellular space] <=> Gemfibrozil 1-O-Beta-Glucuronide [periplasm]. Gemfibrozil 1-O-Beta-Glucuronide diffusion extracellular to periplasm, no gene assigned.
- Gemfibrozil 1-O-Beta-Glucuronide [periplasm] + H+ [periplasm] => Gemfibrozil 1-O-Beta-Glucuronide [cytosol] + H+ [cytosol]. Glucuronate transport in via proton symport Gemfibrozil 1-O-Beta-Glucuronide, periplasmatic, no gene assigned.
- M3 Glucuronide [extracellular space] <=> M3 Glucuronide [periplasm]. M3 Glucuronide diffusion extracellular to periplasm, no gene assigned.
- M3 Glucuronide [periplasm] + H+ [periplasm] => M3 Glucuronide [cytosol] + H+ [cytosol]. Glucuronate transport in via proton symport M3 Glucuronide, periplasmatic, no gene assigned.
- Gemfibrozil M3 (Benzoic Acid Metabolite) [cytosol] => Gemfibrozil M3 (Benzoic Acid Metabolite) [periplasm]. beta-glucuronidase reaction product export Gemfibrozil M3 (Benzoic Acid Metabolite), periplasmatic, no gene assigned.
- Gemfibrozil M3 (Benzoic Acid Metabolite) [extracellular space] <=> Gemfibrozil M3 (Benzoic Acid Metabolite) [periplasm]. Gemfibrozil M3 (Benzoic Acid Metabolite) diffusion extracellular to periplasm, no gene assigned.
- M2 Glucuronide [extracellular space] <=> M2 Glucuronide [periplasm]. M2 Glucuronide diffusion extracellular to periplasm, no gene assigned.
- M2 Glucuronide [periplasm] + H+ [periplasm] => M2 Glucuronide [cytosol] + H+ [cytosol]. Glucuronate transport in via proton symport M2 Glucuronide, periplasmatic, no gene assigned.
- Gemfibrozil M2 (Benzyl Alcohol Metabolite) [cytosol] => Gemfibrozil M2 (Benzyl Alcohol Metabolite) [periplasm]. beta-glucuronidase reaction product export Gemfibrozil M2 (Benzyl Alcohol Metabolite), periplasmatic, no gene assigned.
- Gemfibrozil M2 (Benzyl Alcohol Metabolite) [extracellular space] <=> Gemfibrozil M2 (Benzyl Alcohol Metabolite) [periplasm]. Gemfibrozil M2 (Benzyl Alcohol Metabolite) diffusion extracellular to periplasm, no gene assigned.
- M1 Glucuronide [extracellular space] <=> M1 Glucuronide [periplasm]. M1 Glucuronide diffusion extracellular to periplasm, no gene assigned.
- M1 Glucuronide [periplasm] + H+ [periplasm] => M1 Glucuronide [cytosol] + H+ [cytosol]. Glucuronate transport in via proton symport M1 Glucuronide, periplasmatic, no gene assigned.
- Gemfibrozil M1 (4-Ring Hydroxylated Metabolite) [cytosol] => Gemfibrozil M1 (4-Ring Hydroxylated Metabolite) [periplasm]. beta-glucuronidase reaction product export Gemfibrozil M1 (4-Ring Hydroxylated Metabolite), periplasmatic, no gene assigned.
- Gemfibrozil M1 (4-Ring Hydroxylated Metabolite) [extracellular space] <=> Gemfibrozil M1 (4-Ring Hydroxylated Metabolite) [periplasm]. Gemfibrozil M1 (4-Ring Hydroxylated Metabolite) diffusion extracellular to periplasm, no gene assigned.
- Gemfibrozil [cytosol] => Gemfibrozil [periplasm]. beta-glucuronidase reaction product export Gemfibrozil, periplasmatic, no gene assigned.
- Gemfibrozil [extracellular space] <=> Gemfibrozil [periplasm]. Gemfibrozil diffusion extracellular to periplasm, no gene assigned.
- Guanosine [extracellular space] <=> Guanosine [periplasm]. Guanosine diffusion extracellular to periplasm, no gene assigned.
- Guanosine [periplasm] + H+ [periplasm] <=> Guanosine [cytosol] + H+ [cytosol]. Guanosine Transport in via Proton Symport Reversible, periplasmatic, no gene assigned.
- glucuronide-thiomethyl-acetaminophen conjugate [extracellular space] <=> glucuronide-thiomethyl-acetaminophen conjugate [periplasm]. glucuronide-thiomethyl-acetaminophen conjugate diffusion extracellular to periplasm, no gene assigned.
- glucuronide-thiomethyl-acetaminophen conjugate [periplasm] + H+ [periplasm] => glucuronide-thiomethyl-acetaminophen conjugate [cytosol] + H+ [cytosol]. Glucuronate transport in via proton symport glucuronide-thiomethyl-acetaminophen conjugate, periplasmatic, no gene assigned.
- H2O [extracellular space] <=> H2O [periplasm]. Water diffusion extracellular to periplasm, no gene assigned.
- H2O [periplasm] <=> H2O [cytosol]. H2O Transport via Diffusion, periplasmatic, no gene assigned.
- Hydrogen [cytosol] <=> Hydrogen [periplasm]. hydrogen transport, periplasmatic, no gene assigned.
- Hydrogen [extracellular space] <=> Hydrogen [periplasm]. Hydrogen diffusion extracellular to periplasm, no gene assigned.
- Hexadecanoate (n-C16:0) [extracellular space] <=> Hexadecanoate (n-C16:0) [periplasm]. Hexadecanoate (n-C16:0) diffusion extracellular to periplasm, no gene assigned.
- H+ [periplasm] + Hexadecanoate (n-C16:0) [periplasm] => H+ [cytosol] + Hexadecanoate (n-C16:0) [cytosol]. Hexadecanoate transport via proton symport, periplasmatic, no gene assigned.
- hexanesulfonate [extracellular space] <=> hexanesulfonate [periplasm]. hexanesulfonate diffusion extracellular to periplasm, no gene assigned.
- ATP [cytosol] + H2O [cytosol] + hexanesulfonate [periplasm] => ADP [cytosol] + H+ [cytosol] + hexanesulfonate [cytosol] + phosphate [cytosol]. hexanesulfonate transport via ABC system, periplasmatic, no gene assigned.
- ATP [cytosol] + H2O [cytosol] + Hg2+ [cytosol] => ADP [cytosol] + H+ [cytosol] + Hg2+ [periplasm] + phosphate [cytosol]. Mercury (Hg+2) ABC transporter, periplasmatic, no gene assigned.
- Hg2+ [extracellular space] <=> Hg2+ [periplasm]. Hg2+ diffusion extracellular to periplasm, no gene assigned.
- L-histidine [extracellular space] <=> L-histidine [periplasm]. L-histidine diffusion extracellular to periplasm, no gene assigned.
- L-histidine [cytosol] <=> L-histidine [periplasm]. Transport of L-Histidine by Y+ Transporter, periplasmatic, no gene assigned.
- ATP [cytosol] + H2O [cytosol] + L-histidine [periplasm] => ADP [cytosol] + H+ [cytosol] + L-histidine [cytosol] + phosphate [cytosol]. L-histidine transport via ABC system, periplasmatic (EC 3.6.3.21), no gene assigned.
- H+ [periplasm] + L-histidine [periplasm] => H+ [cytosol] + L-histidine [cytosol]. L histidine transport in via proton symport, periplasmatic, no gene assigned.
- Hesperetin 3,7-Diglucuronide [extracellular space] <=> Hesperetin 3,7-Diglucuronide [periplasm]. Hesperetin 3,7-Diglucuronide diffusion extracellular to periplasm, no gene assigned.
- H+ [periplasm] + Hesperetin 3,7-Diglucuronide [periplasm] => H+ [cytosol] + Hesperetin 3,7-Diglucuronide [cytosol]. Glucuronate transport in via proton symport Hesperetin 3 7-Diglucuronide, periplasmatic, no gene assigned.
- Hesperetin 3-O-Glucuronide 7-Sulfate [extracellular space] <=> Hesperetin 3-O-Glucuronide 7-Sulfate [periplasm]. Hesperetin 3-O-Glucuronide 7-Sulfate diffusion extracellular to periplasm, no gene assigned.
- H+ [periplasm] + Hesperetin 3-O-Glucuronide 7-Sulfate [periplasm] => H+ [cytosol] + Hesperetin 3-O-Glucuronide 7-Sulfate [cytosol]. Glucuronate transport in via proton symport Hesperetin 3-O-Glucuronide 7-Sulfate, periplasmatic, no gene assigned.
- Hesperetin 3-O-Glucuronide (Aglycone Of Hesperidin) [extracellular space] <=> Hesperetin 3-O-Glucuronide (Aglycone Of Hesperidin) [periplasm]. Hesperetin 3-O-Glucuronide (Aglycone Of Hesperidin) diffusion extracellular to periplasm, no gene assigned.
- H+ [periplasm] + Hesperetin 3-O-Glucuronide (Aglycone Of Hesperidin) [periplasm] => H+ [cytosol] + Hesperetin 3-O-Glucuronide (Aglycone Of Hesperidin) [cytosol]. Glucuronate transport in via proton symport Hesperetin 3-O-Glucuronide (Aglycone Of Hesperidin), periplasmatic, no gene assigned.
- Hesperetin 3-O-Glucuronide (Aglycone Of Hesperidin) [cytosol] => Hesperetin 3-O-Glucuronide (Aglycone Of Hesperidin) [periplasm]. beta-glucuronidase reaction product export Hesperetin 3-O-Glucuronide (Aglycone Of Hesperidin), periplasmatic, no gene assigned.
- Hesperetin 3-O-Sulfate [cytosol] => Hesperetin 3-O-Sulfate [periplasm]. beta-glucuronidase reaction product export Hesperetin 3-O-Sulfate, periplasmatic, no gene assigned.
- Hesperetin 3-O-Sulfate [extracellular space] <=> Hesperetin 3-O-Sulfate [periplasm]. Hesperetin 3-O-Sulfate diffusion extracellular to periplasm, no gene assigned.
- Hesperetin 7-O-Glucuronide 3-Sulfate [extracellular space] <=> Hesperetin 7-O-Glucuronide 3-Sulfate [periplasm]. Hesperetin 7-O-Glucuronide 3-Sulfate diffusion extracellular to periplasm, no gene assigned.
- H+ [periplasm] + Hesperetin 7-O-Glucuronide 3-Sulfate [periplasm] => H+ [cytosol] + Hesperetin 7-O-Glucuronide 3-Sulfate [cytosol]. Glucuronate transport in via proton symport Hesperetin 7-O-Glucuronide 3-Sulfate, periplasmatic, no gene assigned.
- Hesperetin 7-O-Glucuronide (Aglycone Of Hesperidin) [extracellular space] <=> Hesperetin 7-O-Glucuronide (Aglycone Of Hesperidin) [periplasm]. Hesperetin 7-O-Glucuronide (Aglycone Of Hesperidin) diffusion extracellular to periplasm, no gene assigned.
- H+ [periplasm] + Hesperetin 7-O-Glucuronide (Aglycone Of Hesperidin) [periplasm] => H+ [cytosol] + Hesperetin 7-O-Glucuronide (Aglycone Of Hesperidin) [cytosol]. Glucuronate transport in via proton symport Hesperetin 7-O-Glucuronide (Aglycone Of Hesperidin), periplasmatic, no gene assigned.
- Hesperetin 7-O-Glucuronide (Aglycone Of Hesperidin) [cytosol] => Hesperetin 7-O-Glucuronide (Aglycone Of Hesperidin) [periplasm]. beta-glucuronidase reaction product export Hesperetin 7-O-Glucuronide (Aglycone Of Hesperidin), periplasmatic, no gene assigned.
- Hesperetin 7-O-Sulfate [cytosol] => Hesperetin 7-O-Sulfate [periplasm]. beta-glucuronidase reaction product export Hesperetin 7-O-Sulfate, periplasmatic, no gene assigned.
- Hesperetin 7-O-Sulfate [extracellular space] <=> Hesperetin 7-O-Sulfate [periplasm]. Hesperetin 7-O-Sulfate diffusion extracellular to periplasm, no gene assigned.
- Hesperetin [cytosol] => Hesperetin [periplasm]. beta-glucuronidase reaction product export Hesperetin, periplasmatic, no gene assigned.
- Hesperetin [extracellular space] <=> Hesperetin [periplasm]. Hesperetin diffusion extracellular to periplasm, no gene assigned.
- Hypoxanthine [extracellular space] <=> Hypoxanthine [periplasm]. Hypoxanthine diffusion extracellular to periplasm, no gene assigned.
- Hypoxanthine [periplasm] => Hypoxanthine [cytosol]. Hypoxanthine transport irreversible, periplasmatic, no gene assigned.
- H+ [extracellular space] <=> H+ [periplasm]. proton diffusion extracellular to periplasm, no gene assigned.
- ibuprofen acyl glucuronide [extracellular space] <=> ibuprofen acyl glucuronide [periplasm]. ibuprofen acyl glucuronide diffusion extracellular to periplasm, no gene assigned.
- H+ [periplasm] + ibuprofen acyl glucuronide [periplasm] => H+ [cytosol] + ibuprofen acyl glucuronide [cytosol]. Glucuronate transport in via proton symport ibuprofen acyl glucuronide, periplasmatic, no gene assigned.
- ibuprofen-S [cytosol] => ibuprofen-S [periplasm]. beta-glucuronidase reaction product export ibuprofen-S, periplasmatic, no gene assigned.
- ibuprofen-S [extracellular space] <=> ibuprofen-S [periplasm]. ibuprofen-S diffusion extracellular to periplasm, no gene assigned.
- L-Idonate [extracellular space] <=> L-Idonate [periplasm]. L-Idonate diffusion extracellular to periplasm, no gene assigned.
- H+ [periplasm] + L-Idonate [periplasm] <=> H+ [cytosol] + L-Idonate [cytosol]. L-idonate transport via proton symport, reversible, periplasmatic (EC 3.6.3), no gene assigned.
- L-isoleucine [extracellular space] <=> L-isoleucine [periplasm]. L-isoleucine diffusion extracellular to periplasm, no gene assigned.
- ATP [cytosol] + H2O [cytosol] + L-isoleucine [periplasm] => ADP [cytosol] + H+ [cytosol] + L-isoleucine [cytosol] + phosphate [cytosol]. L-isoleucine transport via ABC system, periplasmatic, no gene assigned.
- H+ [periplasm] + L-isoleucine [periplasm] <=> H+ [cytosol] + L-isoleucine [cytosol]. L-isoleucine reversible transport via proton symport, periplasmatic, no gene assigned.
- Indomethacin Glucuronide [extracellular space] <=> Indomethacin Glucuronide [periplasm]. Indomethacin Glucuronide diffusion extracellular to periplasm, no gene assigned.
- H+ [periplasm] + Indomethacin Glucuronide [periplasm] => H+ [cytosol] + Indomethacin Glucuronide [cytosol]. Glucuronate transport in via proton symport Indomethacin Glucuronide, periplasmatic, no gene assigned.
- Indomethacin [cytosol] => Indomethacin [periplasm]. beta-glucuronidase reaction product export Indomethacin, periplasmatic, no gene assigned.
- Indomethacin [extracellular space] <=> Indomethacin [periplasm]. Indomethacin diffusion extracellular to periplasm, no gene assigned.
- indole-3-acetate [extracellular space] <=> indole-3-acetate [periplasm]. indole-3-acetate diffusion extracellular to periplasm, no gene assigned.
- H+ [periplasm] + indole-3-acetate [periplasm] <=> H+ [cytosol] + indole-3-acetate [cytosol]. Indole-3-acetate transport in via proton symport reversible, periplasmatic, no gene assigned.
- Indole [extracellular space] <=> Indole [periplasm]. Indole diffusion extracellular to periplasm, no gene assigned.
- H+ [periplasm] + Indole [periplasm] <=> H+ [cytosol] + Indole [cytosol]. Indole transport via proton symport, reversible, periplasmatic, no gene assigned.
- Inosine [extracellular space] <=> Inosine [periplasm]. Inosine diffusion extracellular to periplasm, no gene assigned.
- H+ [periplasm] + Inosine [periplasm] <=> H+ [cytosol] + Inosine [cytosol]. Inosine Transport in via Proton Symport, Reversible, periplasmatic, no gene assigned.
- Indanyl Glucuronide M1 [extracellular space] <=> Indanyl Glucuronide M1 [periplasm]. Indanyl Glucuronide M1 diffusion extracellular to periplasm, no gene assigned.
- H+ [periplasm] + Indanyl Glucuronide M1 [periplasm] => H+ [cytosol] + Indanyl Glucuronide M1 [cytosol]. Glucuronate transport in via proton symport Indanyl Glucuronide M1, periplasmatic, no gene assigned.
- Indinavir [cytosol] => Indinavir [periplasm]. beta-glucuronidase reaction product export Indinavir, periplasmatic, no gene assigned.
- Indinavir [extracellular space] <=> Indinavir [periplasm]. Indinavir diffusion extracellular to periplasm, no gene assigned.
- Isethionic acid [extracellular space] <=> Isethionic acid [periplasm]. Isethionic acid diffusion extracellular to periplasm, no gene assigned.
- ATP [cytosol] + H2O [cytosol] + Isethionic acid [periplasm] => ADP [cytosol] + H+ [cytosol] + Isethionic acid [cytosol] + phosphate [cytosol]. isethionate transport via ABC system, periplasmatic, no gene assigned.
- Isosorbide 5-Mononitrate 2-Beta-D-Glucuronide [extracellular space] <=> Isosorbide 5-Mononitrate 2-Beta-D-Glucuronide [periplasm]. Isosorbide 5-Mononitrate 2-Beta-D-Glucuronide diffusion extracellular to periplasm, no gene assigned.
- H+ [periplasm] + Isosorbide 5-Mononitrate 2-Beta-D-Glucuronide [periplasm] => H+ [cytosol] + Isosorbide 5-Mononitrate 2-Beta-D-Glucuronide [cytosol]. Glucuronate transport in via proton symport Isosorbide 5-Mononitrate 2-Beta-D-Glucuronide, periplasmatic, no gene assigned.
- Isosorbide 5-Mononitrate [cytosol] => Isosorbide 5-Mononitrate [periplasm]. beta-glucuronidase reaction product export Isosorbide 5-Mononitrate, periplasmatic, no gene assigned.
- Isosorbide 5-Mononitrate [extracellular space] <=> Isosorbide 5-Mononitrate [periplasm]. Isosorbide 5-Mononitrate  diffusion extracellular to periplasm, no gene assigned.
- Ketoprofen Glucuronide [extracellular space] <=> Ketoprofen Glucuronide [periplasm]. Ketoprofen Glucuronide diffusion extracellular to periplasm, no gene assigned.
- H+ [periplasm] + Ketoprofen Glucuronide [periplasm] => H+ [cytosol] + Ketoprofen Glucuronide [cytosol]. Glucuronate transport in via proton symport Ketoprofen Glucuronide, periplasmatic, no gene assigned.
- Ketoprofen (2-(3-Benzoylphenyl)Propionic Acid) [cytosol] => Ketoprofen (2-(3-Benzoylphenyl)Propionic Acid) [periplasm]. beta-glucuronidase reaction product export Ketoprofen (2-(3-Benzoylphenyl)Propionic Acid), periplasmatic, no gene assigned.
- Ketoprofen (2-(3-Benzoylphenyl)Propionic Acid) [extracellular space] <=> Ketoprofen (2-(3-Benzoylphenyl)Propionic Acid) [periplasm]. Ketoprofen (2-(3-Benzoylphenyl)Propionic Acid) diffusion extracellular to periplasm, no gene assigned.
- potassium [extracellular space] <=> potassium [periplasm]. potassium diffusion extracellular to periplasm, no gene assigned.
- potassium [periplasm] <=> potassium [cytosol]. potassium transport via uniport reversible (facilitated diffusion), periplasmatic, no gene assigned.
- H+ [periplasm] + potassium [cytosol] => H+ [cytosol] + potassium [periplasm]. potassium proton antiporter irreversible, periplasmatic, no gene assigned.
- Lactulose [extracellular space] <=> Lactulose [periplasm]. Lactulose diffusion extracellular to periplasm, no gene assigned.
- H+ [periplasm] + Lactulose [periplasm] <=> H+ [cytosol] + Lactulose [cytosol]. Lactulose transport via proton symport, periplasmatic, no gene assigned.
- D-lactate [extracellular space] <=> D-lactate [periplasm]. D-lactate diffusion extracellular to periplasm, no gene assigned.
- H+ [periplasm] + D-lactate [periplasm] <=> H+ [cytosol] + D-lactate [cytosol]. D-Lactate Transport via Proton Symport, periplasmatic, no gene assigned.
- L-lactate [extracellular space] <=> L-lactate [periplasm]. L-lactate diffusion extracellular to periplasm, no gene assigned.
- H+ [periplasm] + L-lactate [periplasm] <=> H+ [cytosol] + L-lactate [cytosol]. L-Lactate Reversible Transport via Proton Symport, periplasmatic, no gene assigned.
- Lactose [extracellular space] <=> Lactose [periplasm]. Lactose diffusion extracellular to periplasm, no gene assigned.
- ATP [cytosol] + H2O [cytosol] + Lactose [periplasm] => ADP [cytosol] + H+ [cytosol] + Lactose [cytosol] + phosphate [cytosol]. lactose transport via ABC system (import), periplasmatic, no gene assigned.
- H+ [periplasm] + Lactose [periplasm] <=> H+ [cytosol] + Lactose [cytosol]. Lactose transport via proton symport, periplasmatic, no gene assigned.
- L-cysteate(1-) [extracellular space] <=> L-cysteate(1-) [periplasm]. L-cysteate(1-) diffusion extracellular to periplasm, no gene assigned.
- L-cysteate(1-) [periplasm] + ATP [cytosol] + H2O [cytosol] => L-cysteate(1-) [cytosol] + ADP [cytosol] + H+ [cytosol] + phosphate [cytosol]. L-cysteate transport via ABC system, periplasmatic, no gene assigned.
- L-leucine [extracellular space] <=> L-leucine [periplasm]. L-leucine diffusion extracellular to periplasm, no gene assigned.
- ATP [cytosol] + H2O [cytosol] + L-leucine [periplasm] => ADP [cytosol] + H+ [cytosol] + L-leucine [cytosol] + phosphate [cytosol]. L-leucine transport via ABC system, periplasmatic, no gene assigned.
- H+ [periplasm] + L-leucine [periplasm] <=> H+ [cytosol] + L-leucine [cytosol]. L-leucine reversible transport via proton symport, periplasmatic, no gene assigned.
- Losartan-E3174/ losartan-M6 [cytosol] => Losartan-E3174/ losartan-M6 [periplasm]. beta-glucuronidase reaction product export Losartan-E3174/ losartan-M6, periplasmatic, no gene assigned.
- Losartan-E3174/ losartan-M6 [extracellular space] <=> Losartan-E3174/ losartan-M6 [periplasm]. Losartan-E3174/ losartan-M6 diffusion extracellular to periplasm, no gene assigned.
- Losartan-N1-glucuronide [extracellular space] <=> Losartan-N1-glucuronide [periplasm]. Losartan-N1-glucuronide diffusion extracellular to periplasm, no gene assigned.
- H+ [periplasm] + Losartan-N1-glucuronide [periplasm] => H+ [cytosol] + Losartan-N1-glucuronide [cytosol]. Glucuronate transport in via proton symport Losartan-N1-glucuronide, periplasmatic, no gene assigned.
- Losartan-M4 (glucuronide derivative) [extracellular space] <=> Losartan-M4 (glucuronide derivative) [periplasm]. Losartan-M4 (glucuronide derivative) diffusion extracellular to periplasm, no gene assigned.
- H+ [periplasm] + Losartan-M4 (glucuronide derivative) [periplasm] => H+ [cytosol] + Losartan-M4 (glucuronide derivative) [cytosol]. Glucuronate transport in via proton symport Losartan-M4 (glucuronide derivative), periplasmatic, no gene assigned.
- Losartan-N2-glucuronide / Losartan-M7 [extracellular space] <=> Losartan-N2-glucuronide / Losartan-M7 [periplasm]. Losartan-N2-glucuronide / Losartan-M7 diffusion extracellular to periplasm, no gene assigned.
- H+ [periplasm] + Losartan-N2-glucuronide / Losartan-M7 [periplasm] => H+ [cytosol] + Losartan-N2-glucuronide / Losartan-M7 [cytosol]. Glucuronate transport in via proton symport Losartan-N2-glucuronide / Losartan-M7, periplasmatic, no gene assigned.
- Losartan [cytosol] => Losartan [periplasm]. beta-glucuronidase reaction product export Losartan, periplasmatic, no gene assigned.
- Losartan [extracellular space] <=> Losartan [periplasm]. Losartan diffusion extracellular to periplasm, no gene assigned.
- Glycodeoxycholic Acid [extracellular space] <=> Glycodeoxycholic Acid [periplasm]. Glycodeoxycholic Acid diffusion extracellular to periplasm, no gene assigned.
- Maltohexaose [extracellular space] <=> Maltohexaose [periplasm]. Maltohexaose diffusion extracellular to periplasm, no gene assigned.
- ATP [cytosol] + H2O [cytosol] + Maltohexaose [periplasm] => ADP [cytosol] + H+ [cytosol] + Maltohexaose [cytosol] + phosphate [cytosol]. maltohexaose transport via ABC system, periplasmatic, no gene assigned.
- maltotriose [extracellular space] <=> maltotriose [periplasm]. maltotriose diffusion extracellular to periplasm, no gene assigned.
- ATP [cytosol] + H2O [cytosol] + maltotriose [periplasm] => ADP [cytosol] + H+ [cytosol] + maltotriose [cytosol] + phosphate [cytosol]. Maltotriose transport via ABC system, periplasmatic (EC 3.6.3), no gene assigned.
- Maltose [extracellular space] <=> Maltose [periplasm]. Maltose diffusion extracellular to periplasm, no gene assigned.
- ATP [cytosol] + H2O [cytosol] + Maltose [periplasm] => ADP [cytosol] + H+ [cytosol] + Maltose [cytosol] + phosphate [cytosol]. maltose transport via ABC system, periplasmatic (EC 3.6.3.19), no gene assigned.
- Maltose [periplasm] + Phosphoenolpyruvate [cytosol] => Maltose 6-phosphate [cytosol] + Pyruvate [cytosol]. maltose transport via PEP:Pyr PTS, periplasmatic, no gene assigned.
- L-malate [extracellular space] <=> L-malate [periplasm]. (S)-malate(2-) diffusion extracellular to periplasm, no gene assigned.
- L-malate [periplasm] + Sodium [periplasm] <=> L-malate [cytosol] + Sodium [cytosol]. na1[c]/malate symporter, periplasmatic, no gene assigned.
- H+ [periplasm] + L-malate [periplasm] <=> H+ [cytosol] + L-malate [cytosol]. L-malate reversible transport via proton symport, periplasmatic, no gene assigned.
- 2 H+ [periplasm] + L-malate [periplasm] => 2 H+ [cytosol] + L-malate [cytosol]. Malate transport via proton symport (2 H), periplasmatic, no gene assigned.
- D-Mannose 6-phosphate [extracellular space] <=> D-Mannose 6-phosphate [periplasm]. D-Mannose 6-phosphate diffusion extracellular to periplasm, no gene assigned.
- D-Mannose 6-phosphate [periplasm] + 2 phosphate [cytosol] => D-Mannose 6-phosphate [cytosol] + 2 phosphate [periplasm]. Mannose-6-phosphate transport via phosphate antiport, periplasmatic, no gene assigned.
- mannotriose (beta-1,4) [extracellular space] <=> mannotriose (beta-1,4) [periplasm]. mannotriose (beta-1,4) diffusion extracellular to periplasm, no gene assigned.
- ATP [cytosol] + H2O [cytosol] + mannotriose (beta-1,4) [periplasm] => ADP [cytosol] + H+ [cytosol] + mannotriose (beta-1,4) [cytosol] + phosphate [cytosol]. mannotriose transport via ABC transporter, periplasmatic, no gene assigned.
- D-Mannose [extracellular space] <=> D-Mannose [periplasm]. D-Mannose diffusion extracellular to periplasm, no gene assigned.
- ATP [cytosol] + H2O [cytosol] + D-Mannose [periplasm] => ADP [cytosol] + H+ [cytosol] + D-Mannose [cytosol] + phosphate [cytosol]. mannose transport via ABC transporter, periplasmatic, no gene assigned.
- D-Mannose [periplasm] + Phosphoenolpyruvate [cytosol] => D-Mannose 6-phosphate [cytosol] + Pyruvate [cytosol]. D-mannose transport via PEP:Pyr PTS, periplasmatic, no gene assigned.
- Midazolam-Glucuronide [extracellular space] <=> Midazolam-Glucuronide [periplasm]. Midazolam-Glucuronide diffusion extracellular to periplasm, no gene assigned.
- H+ [periplasm] + Midazolam-Glucuronide [periplasm] => H+ [cytosol] + Midazolam-Glucuronide [cytosol]. Glucuronate transport in via proton symport Midazolam-glucuronide, periplasmatic, no gene assigned.
- Midazolam Glucuronide [extracellular space] <=> Midazolam Glucuronide [periplasm]. Midazolam Glucuronide diffusion extracellular to periplasm, no gene assigned.
- H+ [periplasm] + Midazolam Glucuronide [periplasm] => H+ [cytosol] + Midazolam Glucuronide [cytosol]. Glucuronate transport in via proton symport Midazolam Glucuronide, periplasmatic, no gene assigned.
- Midazolam [cytosol] => Midazolam [periplasm]. beta-glucuronidase reaction product export Midazolam, periplasmatic, no gene assigned.
- Midazolam [extracellular space] <=> Midazolam [periplasm]. Midazolam diffusion extracellular to periplasm, no gene assigned.
- methanol [extracellular space] <=> methanol [periplasm]. methanol diffusion extracellular to periplasm, no gene assigned.
- methanol [periplasm] <=> methanol [cytosol]. Methanol Diffusion, periplasmatic, no gene assigned.
- L-methionyl-L-alanine [extracellular space] <=> L-methionyl-L-alanine [periplasm]. L-methionyl-L-alanine diffusion extracellular to periplasm, no gene assigned.
- ATP [cytosol] + H2O [cytosol] + L-methionyl-L-alanine [periplasm] => ADP [cytosol] + H+ [cytosol] + L-methionyl-L-alanine [cytosol] + phosphate [cytosol]. L-methionyl-L-alanine transport via ABC system, periplasmatic, no gene assigned.
- L-methionine-R-sulfoxide [extracellular space] <=> L-methionine-R-sulfoxide [periplasm]. L-methionine-R-sulfoxide diffusion extracellular to periplasm, no gene assigned.
- ATP [cytosol] + H2O [cytosol] + L-methionine-R-sulfoxide [periplasm] => ADP [cytosol] + H+ [cytosol] + L-methionine-R-sulfoxide [cytosol] + phosphate [cytosol]. L-methionine R-oxide transport via ABC system, periplasmatic, no gene assigned.
- L-Methionine Sulfoxide [extracellular space] <=> L-Methionine Sulfoxide [periplasm]. L-Methionine Sulfoxide diffusion extracellular to periplasm, no gene assigned.
- ATP [cytosol] + H2O [cytosol] + L-Methionine Sulfoxide [periplasm] => ADP [cytosol] + H+ [cytosol] + L-Methionine Sulfoxide [cytosol] + phosphate [cytosol]. L-methionine S-oxide transport via ABC system, periplasmatic, no gene assigned.
- D-Methionine [extracellular space] <=> D-Methionine [periplasm]. D-Methionine diffusion extracellular to periplasm, no gene assigned.
- ATP [cytosol] + H2O [cytosol] + D-Methionine [periplasm] => ADP [cytosol] + H+ [cytosol] + D-Methionine [cytosol] + phosphate [cytosol]. D-methionine transport via ABC system, periplasmatic, no gene assigned.
- L-methionine [extracellular space] <=> L-methionine [periplasm]. L-methionine diffusion extracellular to periplasm, no gene assigned.
- ATP [cytosol] + H2O [cytosol] + L-methionine [periplasm] => ADP [cytosol] + H+ [cytosol] + L-methionine [cytosol] + phosphate [cytosol]. L-methionine transport via ABC system, periplasmatic, no gene assigned.
- magnesium [extracellular space] <=> magnesium [periplasm]. magnesium diffusion extracellular to periplasm, no gene assigned.
- ATP [cytosol] + H2O [cytosol] + magnesium [periplasm] => ADP [cytosol] + H+ [cytosol] + magnesium [cytosol] + phosphate [cytosol]. magnesium transport via ABC system, periplasmatic, no gene assigned.
- magnesium [cytosol] <=> magnesium [periplasm]. magnesium transport in/out via permease (no H+), periplasmatic, no gene assigned.
- Misonidazole Glucuronide [extracellular space] <=> Misonidazole Glucuronide [periplasm]. Misonidazole Glucuronide diffusion extracellular to periplasm, no gene assigned.
- H+ [periplasm] + Misonidazole Glucuronide [periplasm] => H+ [cytosol] + Misonidazole Glucuronide [cytosol]. Glucuronate transport in via proton symport Misonidazole Glucuronide, periplasmatic, no gene assigned.
- Misonidazole [cytosol] => Misonidazole [periplasm]. beta-glucuronidase reaction product export Misonidazole, periplasmatic, no gene assigned.
- Misonidazole [extracellular space] <=> Misonidazole [periplasm]. Misonidazole diffusion extracellular to periplasm, no gene assigned.
- Menaquinone 8 [cytosol] <=> Menaquinone 8 [periplasm]. Menaquinone Secretion/ Uptake (Menaquinone 8), periplasmatic, no gene assigned.
- Menaquinone 8 [extracellular space] <=> Menaquinone 8 [periplasm]. Menaquinone 8 diffusion extracellular to periplasm, no gene assigned.
- Mn2+ [extracellular space] <=> Mn2+ [periplasm]. Mn2+ diffusion extracellular to periplasm, no gene assigned.
- ATP [cytosol] + H2O [cytosol] + Mn2+ [periplasm] => ADP [cytosol] + H+ [cytosol] + Mn2+ [cytosol] + phosphate [cytosol]. manganese transport via ABC system, periplasmatic, no gene assigned.
- H+ [periplasm] + Mn2+ [periplasm] => H+ [cytosol] + Mn2+ [cytosol]. manganese transport in via proton symport, periplasmatic, no gene assigned.
- D-Mannitol [extracellular space] <=> D-Mannitol [periplasm]. D-Mannitol diffusion extracellular to periplasm, no gene assigned.
- D-Mannitol [periplasm] + Phosphoenolpyruvate [cytosol] => D-Mannitol 1-phosphate [cytosol] + Pyruvate [cytosol]. mannitol transport via PEP:Pyr PTS, periplasmatic, no gene assigned.
- 3-(n-Morpholino)Propanesulfonic Acid [extracellular space] <=> 3-(n-Morpholino)Propanesulfonic Acid [periplasm]. 3-(n-Morpholino)Propanesulfonic Acid diffusion extracellular to periplasm, no gene assigned.
- ATP [cytosol] + H2O [cytosol] + 3-(n-Morpholino)Propanesulfonic Acid [periplasm] => ADP [cytosol] + H+ [cytosol] + 3-(n-Morpholino)Propanesulfonic Acid [cytosol] + phosphate [cytosol]. MOPS transport via ABC system, periplasmatic, no gene assigned.